Pentose and glucuronate interconversions in an organism or community that the file does not name
Subsystem of S22_minglc_871_04-11-2021 (andreas-wagner-uzh/community-assembly-2022), a genome-scale metabolic model of an organism or community that the file does not name. It holds 5 reactions.
The model file names no subsystems; reactions are grouped by the subsystem or pathway that their identifiers have in BiGG, VMH, KEGG or MetaCyc, so a group may be only a fragment of its pathway.

reaction | equation | compartment | EC | gene rule | PMID
R02637: 3-Dehydro-L-gulonate:NAD+ 2-oxidoreductase | NAD + 3dhguln ⇌ NADH + H+ + 23doguln | cytosol | - | - | -
R01905: 3-Dehydro-L-gulonate carboxy-lyase | 3dhguln ⇌ CO2 + xylu-L | cytosol | - | - | -
R07143: D-arabinitol:NADP+ oxidoreductase | NADP + D-Lyxitol ⇌ NADPH + H+ + xylu-D | cytosol | - | - | -
R01481: L-Gulonate:NADP+ 6-oxidoreductase | NADP + Gulonate ⇌ NADPH + H+ + glcur | cytosol | - | - | -
R05831: xylitol:NAD oxidoreductase | NAD + Xylitol → NADH + H+ + xylu-L | cytosol | - | - | -